One subsystem of SRR9275321.asm1 (Gibbons-Lab/2021_microbiome_course_data), a genome-scale metabolic model of an organism or community that the file does not name: 13 reactions and 9 genes.
The model file names no subsystems; reactions are grouped by the subsystem or pathway that their identifiers have in BiGG, VMH, KEGG or MetaCyc, so a group may be only a fragment of its pathway.

- N2-Acetyl-L-ornithine + H2O → Acetate + L Ornithine in the cytosol. Acetylornithine deacetylase (EC 3.5.1.14, 3.5.1.16), encoded by k141_36_69.
- Carbamoyl phosphate + L Ornithine ⇌ L-Citrulline + H+ + Phosphate in the cytosol. Ornithine carbamoyltransferase (EC 2.1.3.3), encoded by k141_34_42.
- N2-Acetyl-L-ornithine + L-Glutamate ⇌ N-Acetyl-L-glutamate + L Ornithine in the cytosol. Ornithine transacetylase (EC 2.3.1.35), encoded by k141_34_45.
- (R)-2,3-Dihydroxy-3-methylpentanoate → R 2 Oxo 3 methylpentanoate + H2O in the cytosol. Dihydroxy acid dehydratase  2 3 dihydroxy 3 methylpentanoate, encoded by k141_33_137.
- H2O + L-Isoleucine + NAD+ ⇌ R 2 Oxo 3 methylpentanoate + H+ + NADH + Ammonium in the cytosol. Isoleucine dehydrogenase (EC 1.4.1.20, 1.4.1.9), no gene assigned.
- L-Glutamine + 5-[(5-phospho-1-deoxyribulos-1-ylamino)methylideneamino]-1-(5-phosphoribosyl)imidazole-4-carboxamide → 5-Amino-1-(5-Phospho-D-ribosyl)imidazole-4-carboxamide + D-erythro-1-(Imidazol-4-yl)glycerol 3-phosphate + L-Glutamate + H+ in the cytosol. Imidazole glycerol 3 phosphate synthase (EC 2.4.2.-, 4.1.3.-), encoded by k141_37_93 or (k141_34_317 and k141_37_93).
- D-erythro-1-(Imidazol-4-yl)glycerol 3-phosphate → H2O + 3-(Imidazol-4-yl)-2-oxopropyl phosphate in the cytosol. Imidazoleglycerol phosphate dehydratase (EC 4.2.1.19), encoded by k141_34_319.
- L methionine R oxide + Reduced thioredoxin → H2O + L-Methionine + Oxidized thioredoxin in the cytosol. L methionine R oxide reductase  trdrd, no gene assigned.
- L Methionine S oxide + Reduced thioredoxin → H2O + L-Methionine + Oxidized thioredoxin in the cytosol. L methionine S oxide reductase  trdrd (EC 1.8.4.13, 1.8.4.14), no gene assigned.
- H2O + 1-(5-Phosphoribosyl)-AMP → 1-(5-Phosphoribosyl)-5-[(5-phosphoribosylamino)methylideneamino]imidazole-4-carboxamide in the cytosol. Phosphoribosyl AMP cyclohydrolase (EC 3.5.4.19), encoded by k141_37_92.
- L-Cysteate + H+ → CO2 + Taurine in the cytosol. Sulfinoalanine decarboxylase (EC 4.1.1.15, 4.1.1.29), no gene assigned.
- Methanethiol + O-Succinyl-L-homoserine → H+ + L-Methionine + Succinate in the cytosol. O succinylhomoserine lyase  methanethiol (EC 4.2.99.9), encoded by k141_33_171.
- L-Cysteine + H2O → Hydrogen sulfide + Ammonium + Pyruvate in the cytosol. Tryptophanase  L cysteine (EC 4.4.1.1, 4.4.1.28, 4.4.1.8), encoded by k141_33_171.

Subsystem: Amino acids and related molecules